odd iso-branched-chain fatty acid biosynthesis in Phenylobacterium zucineum
Subsystem of Phenylobacterium-zucineum (paromita98/RECONSTRUCTION-OF-GENOME-SCALE-METABOLIC-MODEL), a genome-scale metabolic model of Phenylobacterium zucineum. It holds 71 reactions and 27 genes.

1. L-Leucine:2-oxoglutarate aminotransferase, EC 2.6.1.42
   2-Oxoglutarate + L-Leucine <=> L-Glutamate + 4MOP  (cytosol)
   Genes: NC_011144_1_2259604_2258531 or NC_011144_1_2675833_2674814
   KEGG R01090; MetaNetX MNXR96229

2. L-Valine:2-oxoglutarate aminotransferase, EC 2.6.1.42
   2-Oxoglutarate + L-Valine <=> L-Glutamate + 3-Methyl-2-oxobutanoate  (cytosol)
   Genes: NC_011144_1_2259604_2258531 or NC_011144_1_2675833_2674814
   KEGG R01214; MetaNetX MNXR96230

3. L-Isoleucine:2-oxoglutarate aminotransferase, EC 2.6.1.42
   2-Oxoglutarate + L-Isoleucine <=> L-Glutamate + 3MOP  (cytosol)
   Genes: NC_011144_1_2259604_2258531 or NC_011144_1_2675833_2674814
   KEGG R02199; MetaNetX MNXR96228

4. (S)-3-methyl-2-oxopentanoate:NAD+ 2-oxidoreductase (CoA-methylbutanoylating), EC 1.2.1.25
   NAD + CoA + 3MOP => CO2 + NADH + 2-Methylbutyryl-CoA  (cytosol)
   Genes: NC_011144_1_1953383_1952433 or NC_011144_1_2394185_2395129
   MetaNetX MNXR102174

5. 3-methyl-2-oxobutanoate:NAD+ oxidoreductase (CoA-mehtylpropanoylating), EC 1.2.1.25
   NAD + CoA + 3-Methyl-2-oxobutanoate => CO2 + NADH + Isobutyryl-CoA  (cytosol)
   Genes: NC_011144_1_1953383_1952433 or NC_011144_1_2394185_2395129
   KEGG R01210; MetaNetX MNXR102173

6. 4-methyl-2-oxopentanoate:NAD+ oxidoreductase (CoA-mehtylpropanoylating), EC 1.2.1.25
   NAD + CoA + 4MOP => CO2 + NADH + Isovaleryl-CoA  (cytosol)
   Genes: NC_011144_1_1953383_1952433 or NC_011144_1_2394185_2395129
   KEGG R01651; MetaNetX MNXR102172

7. Dodecanoyl-[acyl-carrier protein]:malonyl-CoA C-acyltransferase(decarboxylating, oxoacyl- and enoyl-reducing), EC 2.3.1.86
   H+ + NADH + (2E)-Dodecenoyl-[acp] => NAD + Dodecanoyl-ACP  (cytosol)
   Genes: NC_011144_1_1326487_1327887 or NC_011144_1_1526138_1527742 or NC_011144_1_2136896_2138434 or NC_011144_1_2306868_2308439 or NC_011144_1_23624_22857 or NC_011144_1_2389174_2390700 or NC_011144_1_2878991_2877495 or NC_011144_1_2881995_2880433 or NC_011144_1_3138353_3136779 or NC_011144_1_3489479_3490900 or NC_011144_1_3738703_3737072 or NC_011144_1_726438_727973
   KEGG R04724; MetaNetX MNXR109080

8. dodecanoyl-[acyl-carrier-protein]:malonyl-[acyl-carrier-protein] C-acyltransferase (decarboxylating), EC 2.3.1.179, 2.3.1.41
   H+ + Dodecanoyl-ACP + Malonyl-acyl-carrierprotein- => CO2 + 3-oxotetradecanoyl-acp + ACP  (cytosol)
   Genes: NC_011144_1_1326487_1327887 or NC_011144_1_1526138_1527742 or NC_011144_1_1760695_1761966 or NC_011144_1_1866326_1865367 or NC_011144_1_2136896_2138434 or NC_011144_1_2306868_2308439 or NC_011144_1_2389174_2390700 or NC_011144_1_25168_23960 or NC_011144_1_2878991_2877495 or NC_011144_1_2881995_2880433 or NC_011144_1_3138353_3136779 or NC_011144_1_3489479_3490900 or NC_011144_1_3738703_3737072 or NC_011144_1_726438_727973
   KEGG R04726; MetaNetX MNXR109082

9. (3R)-3-Hydroxytetradecanoyl-[acyl-carrier-protein]:NADP+ oxidoreductase, EC 2.3.1.86
   NADP + HMA <=> H+ + NADPH + 3-oxotetradecanoyl-acp  (cytosol)
   Genes: NC_011144_1_1326487_1327887 or NC_011144_1_1526138_1527742 or NC_011144_1_1759508_1760245 or NC_011144_1_2136896_2138434 or NC_011144_1_2306868_2308439 or NC_011144_1_2389174_2390700 or NC_011144_1_2878991_2877495 or NC_011144_1_2881995_2880433 or NC_011144_1_3138353_3136779 or NC_011144_1_3489479_3490900 or NC_011144_1_3738703_3737072 or NC_011144_1_726438_727973
   KEGG R04566; MetaNetX MNXR94944

10. Dodecanoyl-[acyl-carrier-protein] hydrolase, EC 3.1.2.21
   H2O + Dodecanoyl-ACP => H+ + ACP + ddca  (cytosol)
   Genes: NC_011143_1_166712_164898 or NC_011143_1_252048_249799 or NC_011144_1_1187991_1190270 or NC_011144_1_1671733_1669280 or NC_011144_1_1673656_1675590 or NC_011144_1_3221636_3219561
   KEGG R04014; MetaNetX MNXR108591

11. (3R)-3-Hydroxybutanoyl-[acyl-carrier-protein] hydro-lyase, EC 4.2.1.59, 4.2.1.58, 4.2.1.60, 4.2.1.61
   (R)-3-Hydroxybutanoyl-[acyl-carrier protein] => H2O + But-2-enoyl-[acyl-carrier protein]  (cytosol)
   Genes: NC_011144_1_25713_25213
   KEGG R04428; MetaNetX MNXR94886

12. Butyryl-[acyl-carrier protein]:malonyl-CoA C-acyltransferase(decarboxylating, oxoacyl- and enoyl-reducing), EC 2.3.1.86
   H+ + NADH + But-2-enoyl-[acyl-carrier protein] => NAD + Butyryl-ACP  (cytosol)
   Genes: NC_011144_1_1326487_1327887 or NC_011144_1_1526138_1527742 or NC_011144_1_2136896_2138434 or NC_011144_1_2306868_2308439 or NC_011144_1_23624_22857 or NC_011144_1_2389174_2390700 or NC_011144_1_2878991_2877495 or NC_011144_1_2881995_2880433 or NC_011144_1_3138353_3136779 or NC_011144_1_3489479_3490900 or NC_011144_1_3738703_3737072 or NC_011144_1_726438_727973
   KEGG R04429; MetaNetX MNXR108883

13. butyryl-[acyl-carrier protein]:malonyl-[acyl-carrier-protein] C-acyltransferase (decarboxylating), EC 2.3.1.179, 2.3.1.41
   H+ + Butyryl-ACP + Malonyl-acyl-carrierprotein- => CO2 + 3-Oxohexanoyl-[acp] + ACP  (cytosol)
   Genes: NC_011144_1_1326487_1327887 or NC_011144_1_1526138_1527742 or NC_011144_1_1760695_1761966 or NC_011144_1_1866326_1865367 or NC_011144_1_2136896_2138434 or NC_011144_1_2306868_2308439 or NC_011144_1_2389174_2390700 or NC_011144_1_25168_23960 or NC_011144_1_2878991_2877495 or NC_011144_1_2881995_2880433 or NC_011144_1_3138353_3136779 or NC_011144_1_3489479_3490900 or NC_011144_1_3738703_3737072 or NC_011144_1_726438_727973
   KEGG R04952; MetaNetX MNXR109245

14. (3R)-3-Hydroxyhexanoyl-[acyl-carrier-protein]:NADP+ oxidoreductase, EC 2.3.1.86
   NADP + D-3-Hydroxyhexanoyl-[acp] <=> H+ + NADPH + 3-Oxohexanoyl-[acp]  (cytosol)
   Genes: NC_011144_1_1326487_1327887 or NC_011144_1_1526138_1527742 or NC_011144_1_1759508_1760245 or NC_011144_1_2136896_2138434 or NC_011144_1_2306868_2308439 or NC_011144_1_2389174_2390700 or NC_011144_1_2878991_2877495 or NC_011144_1_2881995_2880433 or NC_011144_1_3138353_3136779 or NC_011144_1_3489479_3490900 or NC_011144_1_3738703_3737072 or NC_011144_1_726438_727973
   KEGG R04953; MetaNetX MNXR94952

15. Butyryl-[acyl-carrier protein]:malonyl-CoA C-acyltransferase(decarboxylating, oxoacyl- and enoyl-reducing and thioester-hydrolysing), EC 1.3.1.39, 1.3.1.10
   H+ + NADPH + But-2-enoyl-[acyl-carrier protein] => NADP + Butyryl-ACP  (cytosol)
   KEGG R04430; MetaNetX MNXR108884

16. 3-hydroxyacyl-[acyl-carrier-protein] dehydratase (n-C4:0), EC 4.2.1.59, 4.2.1.58, 4.2.1.60, 4.2.1.61
   (R)-3-Hydroxyacyl-[acyl-carrier protein] <=> H2O + But-2-enoyl-[acyl-carrier protein]  (cytosol)
   Genes: NC_011144_1_25713_25213

17. (3R)-3-Hydroxybutanoyl-[acyl-carrier-protein] hydro-lyase, EC 2.3.1.86
   D-3-Hydroxyhexanoyl-[acp] <=> H2O + (2E)-Hexenoyl-[acp]  (cytosol)
   Genes: NC_011144_1_1326487_1327887 or NC_011144_1_1526138_1527742 or NC_011144_1_2136896_2138434 or NC_011144_1_2306868_2308439 or NC_011144_1_2389174_2390700 or NC_011144_1_25713_25213 or NC_011144_1_2878991_2877495 or NC_011144_1_2881995_2880433 or NC_011144_1_3138353_3136779 or NC_011144_1_3489479_3490900 or NC_011144_1_3738703_3737072 or NC_011144_1_726438_727973
   KEGG R04954; MetaNetX MNXR94887

18. Hexanoyl-[acyl-carrier protein]:malonyl-CoA C-acyltransferase(decarboxylating, oxoacyl- and enoyl-reducing), EC 2.3.1.86
   H+ + NADH + (2E)-Hexenoyl-[acp] => NAD + Hexanoyl-ACP  (cytosol)
   Genes: NC_011144_1_1326487_1327887 or NC_011144_1_1526138_1527742 or NC_011144_1_2136896_2138434 or NC_011144_1_2306868_2308439 or NC_011144_1_23624_22857 or NC_011144_1_2389174_2390700 or NC_011144_1_2878991_2877495 or NC_011144_1_2881995_2880433 or NC_011144_1_3138353_3136779 or NC_011144_1_3489479_3490900 or NC_011144_1_3738703_3737072 or NC_011144_1_726438_727973
   KEGG R04955; MetaNetX MNXR109246

19. hexanoyl-[acyl-carrier protein]:malonyl-[acyl-carrier-protein] C-acyltransferase (decarboxylating), EC 2.3.1.179, 2.3.1.41
   H+ + Hexanoyl-ACP + Malonyl-acyl-carrierprotein- => CO2 + 3-oxooctanoyl-acp + ACP  (cytosol)
   Genes: NC_011144_1_1326487_1327887 or NC_011144_1_1526138_1527742 or NC_011144_1_1760695_1761966 or NC_011144_1_1866326_1865367 or NC_011144_1_2136896_2138434 or NC_011144_1_2306868_2308439 or NC_011144_1_2389174_2390700 or NC_011144_1_25168_23960 or NC_011144_1_2878991_2877495 or NC_011144_1_2881995_2880433 or NC_011144_1_3138353_3136779 or NC_011144_1_3489479_3490900 or NC_011144_1_3738703_3737072 or NC_011144_1_726438_727973
   KEGG R04957; MetaNetX MNXR109248

20. (3R)-3-Hydroxyoctanoyl-[acyl-carrier-protein]:NADP+ oxidoreductase, EC 2.3.1.86
   NADP + (R)-3-Hydroxyoctanoyl-[acyl-carrier protein] <=> H+ + NADPH + 3-oxooctanoyl-acp  (cytosol)
   Genes: NC_011144_1_1326487_1327887 or NC_011144_1_1526138_1527742 or NC_011144_1_1759508_1760245 or NC_011144_1_2136896_2138434 or NC_011144_1_2306868_2308439 or NC_011144_1_2389174_2390700 or NC_011144_1_2878991_2877495 or NC_011144_1_2881995_2880433 or NC_011144_1_3138353_3136779 or NC_011144_1_3489479_3490900 or NC_011144_1_3738703_3737072 or NC_011144_1_726438_727973
   KEGG R04536; MetaNetX MNXR94953

21. Hexanoyl-[acyl-carrier protein]:oxoacyl- and enoyl-reducing and thioester-hydrolysing), EC 2.3.1.86, 2.3.1.85
   H+ + NADPH + (2E)-Hexenoyl-[acp] => NADP + Hexanoyl-ACP  (cytosol)
   Genes: NC_011144_1_1326487_1327887 or NC_011144_1_1526138_1527742 or NC_011144_1_2136896_2138434 or NC_011144_1_2306868_2308439 or NC_011144_1_2389174_2390700 or NC_011144_1_2878991_2877495 or NC_011144_1_2881995_2880433 or NC_011144_1_3138353_3136779 or NC_011144_1_3489479_3490900 or NC_011144_1_3738703_3737072 or NC_011144_1_726438_727973
   KEGG R04956; MetaNetX MNXR109247

22. (3R)-3-Hydroxypalmitoyl-[acyl-carrier-protein] hydro-lyase, EC 2.3.1.86
   R-3-hydroxypalmitoyl-acyl-carrierprotein- <=> H2O + (2E)-Hexadecenoyl-[acp]  (cytosol)
   Genes: NC_011144_1_1326487_1327887 or NC_011144_1_1526138_1527742 or NC_011144_1_2136896_2138434 or NC_011144_1_2306868_2308439 or NC_011144_1_2389174_2390700 or NC_011144_1_25713_25213 or NC_011144_1_2878991_2877495 or NC_011144_1_2881995_2880433 or NC_011144_1_3138353_3136779 or NC_011144_1_3489479_3490900 or NC_011144_1_3738703_3737072 or NC_011144_1_726438_727973
   KEGG R04544; MetaNetX MNXR94881

23. Hexadecanoyl-[acyl-carrier protein]:malonyl-CoA C-acyltransferase(decarboxylating, oxoacyl- and enoyl-reducing), EC 2.3.1.86
   H+ + NADH + (2E)-Hexadecenoyl-[acp] => NAD + hexadecanoyl-acp  (cytosol)
   Genes: NC_011144_1_1326487_1327887 or NC_011144_1_1526138_1527742 or NC_011144_1_2136896_2138434 or NC_011144_1_2306868_2308439 or NC_011144_1_23624_22857 or NC_011144_1_2389174_2390700 or NC_011144_1_2878991_2877495 or NC_011144_1_2881995_2880433 or NC_011144_1_3138353_3136779 or NC_011144_1_3489479_3490900 or NC_011144_1_3738703_3737072 or NC_011144_1_726438_727973
   KEGG R04969; MetaNetX MNXR109258

24. Hexadecanoyl-[acyl-carrier protein:malonyl-CoA C-acyltransferase(decarboxylating, oxoacyl- and enoyl-reducing and thioester-hydrolysing), EC 2.3.1.86, 2.3.1.85
   H+ + NADPH + (2E)-Hexadecenoyl-[acp] => NADP + hexadecanoyl-acp  (cytosol)
   Genes: NC_011144_1_1326487_1327887 or NC_011144_1_1526138_1527742 or NC_011144_1_2136896_2138434 or NC_011144_1_2306868_2308439 or NC_011144_1_2389174_2390700 or NC_011144_1_2878991_2877495 or NC_011144_1_2881995_2880433 or NC_011144_1_3138353_3136779 or NC_011144_1_3489479_3490900 or NC_011144_1_3738703_3737072 or NC_011144_1_726438_727973
   KEGG R04970; MetaNetX MNXR109259

25. trans hexadecenoyl-[acp] reductase, EC 1.3.1.9
   H+ + NADH + (2E)-Hexadecenoyl-[acp] => NAD + Palmitoyl-ACP  (cytosol)
   Genes: NC_011144_1_23624_22857

26. trans hexadecenoyl-[acp] reductase (NADPH, B-specific), EC 1.3.1.39, 1.3.1.10
   H+ + NADPH + (2E)-Hexadecenoyl-[acp] <=> NADP + Palmitoyl-ACP  (cytosol)

27. (3R)-3-Hydroxybutanoyl-[acyl-carrier-protein] hydro-lyase, EC 2.3.1.86
   (R)-3-Hydroxyoctanoyl-[acyl-carrier protein] => H2O + (2E)-Octenoyl-[acp]  (cytosol)
   Genes: NC_011144_1_1326487_1327887 or NC_011144_1_1526138_1527742 or NC_011144_1_2136896_2138434 or NC_011144_1_2306868_2308439 or NC_011144_1_2389174_2390700 or NC_011144_1_25713_25213 or NC_011144_1_2878991_2877495 or NC_011144_1_2881995_2880433 or NC_011144_1_3138353_3136779 or NC_011144_1_3489479_3490900 or NC_011144_1_3738703_3737072 or NC_011144_1_726438_727973
   KEGG R04537; MetaNetX MNXR94888

28. Octanoyl-[acyl-carrier protein]:malonyl-CoA C-acyltransferase(decarboxylating, oxoacyl- and enoyl-reducing), EC 2.3.1.86
   H+ + NADH + (2E)-Octenoyl-[acp] => NAD + Octanoyl-ACP  (cytosol)
   Genes: NC_011144_1_1326487_1327887 or NC_011144_1_1526138_1527742 or NC_011144_1_2136896_2138434 or NC_011144_1_2306868_2308439 or NC_011144_1_23624_22857 or NC_011144_1_2389174_2390700 or NC_011144_1_2878991_2877495 or NC_011144_1_2881995_2880433 or NC_011144_1_3138353_3136779 or NC_011144_1_3489479_3490900 or NC_011144_1_3738703_3737072 or NC_011144_1_726438_727973
   KEGG R04958; MetaNetX MNXR109249

29. Octanoyl-[acyl-carrier protein]:malonyl-[acyl-carrier-protein] C-acyltransferase (decarboxylating), EC 2.3.1.179, 2.3.1.41
   H+ + Octanoyl-ACP + Malonyl-acyl-carrierprotein- => CO2 + 3-oxodecanoyl-acp + ACP  (cytosol)
   Genes: NC_011144_1_1326487_1327887 or NC_011144_1_1526138_1527742 or NC_011144_1_1760695_1761966 or NC_011144_1_1866326_1865367 or NC_011144_1_2136896_2138434 or NC_011144_1_2306868_2308439 or NC_011144_1_2389174_2390700 or NC_011144_1_25168_23960 or NC_011144_1_2878991_2877495 or NC_011144_1_2881995_2880433 or NC_011144_1_3138353_3136779 or NC_011144_1_3489479_3490900 or NC_011144_1_3738703_3737072 or NC_011144_1_726438_727973
   KEGG R04960; MetaNetX MNXR109251

30. (3R)-3-Hydroxydecanoyl-[acyl-carrier-protein]:NADP+ oxidoreductase, EC 2.3.1.86
   H+ + NADPH + 3-oxodecanoyl-acp => NADP + (R)-3-Hydroxydecanoyl-[acyl-carrier protein]  (cytosol)
   Genes: NC_011144_1_1326487_1327887 or NC_011144_1_1526138_1527742 or NC_011144_1_1759508_1760245 or NC_011144_1_2136896_2138434 or NC_011144_1_2306868_2308439 or NC_011144_1_2389174_2390700 or NC_011144_1_2878991_2877495 or NC_011144_1_2881995_2880433 or NC_011144_1_3138353_3136779 or NC_011144_1_3489479_3490900 or NC_011144_1_3738703_3737072 or NC_011144_1_726438_727973
   KEGG R04534; MetaNetX MNXR94941

31. (3R)-3-Hydroxybutanoyl-[acyl-carrier-protein] hydro-lyase, EC 2.3.1.86
   (R)-3-Hydroxydecanoyl-[acyl-carrier protein] <=> H2O + (2E)-Decenoyl-[acp]  (cytosol)
   Genes: NC_011144_1_1326487_1327887 or NC_011144_1_1526138_1527742 or NC_011144_1_2136896_2138434 or NC_011144_1_2306868_2308439 or NC_011144_1_2389174_2390700 or NC_011144_1_25713_25213 or NC_011144_1_2878991_2877495 or NC_011144_1_2881995_2880433 or NC_011144_1_3138353_3136779 or NC_011144_1_3489479_3490900 or NC_011144_1_3738703_3737072 or NC_011144_1_726438_727973
   KEGG R04535; MetaNetX MNXR94876

32. Decanoyl-[acyl-carrier protein]:malonyl-CoA C-acyltransferase(decarboxylating, oxoacyl- and enoyl-reducing), EC 2.3.1.86
   H+ + NADH + (2E)-Decenoyl-[acp] => NAD + Decanoyl-ACP  (cytosol)
   Genes: NC_011144_1_1326487_1327887 or NC_011144_1_1526138_1527742 or NC_011144_1_2136896_2138434 or NC_011144_1_2306868_2308439 or NC_011144_1_23624_22857 or NC_011144_1_2389174_2390700 or NC_011144_1_2878991_2877495 or NC_011144_1_2881995_2880433 or NC_011144_1_3138353_3136779 or NC_011144_1_3489479_3490900 or NC_011144_1_3738703_3737072 or NC_011144_1_726438_727973
   KEGG R04961; MetaNetX MNXR109252

33. Decanoyl-[acyl-carrier protein]:malonyl-[acyl-carrier-protein] C-acyltransferase (decarboxylating), EC 2.3.1.179, 2.3.1.41
   H+ + Decanoyl-ACP + Malonyl-acyl-carrierprotein- => CO2 + 3-oxododecanoyl-acp + ACP  (cytosol)
   Genes: NC_011144_1_1326487_1327887 or NC_011144_1_1526138_1527742 or NC_011144_1_1760695_1761966 or NC_011144_1_1866326_1865367 or NC_011144_1_2136896_2138434 or NC_011144_1_2306868_2308439 or NC_011144_1_2389174_2390700 or NC_011144_1_25168_23960 or NC_011144_1_2878991_2877495 or NC_011144_1_2881995_2880433 or NC_011144_1_3138353_3136779 or NC_011144_1_3489479_3490900 or NC_011144_1_3738703_3737072 or NC_011144_1_726438_727973
   KEGG R04963; MetaNetX MNXR109254

34. (3R)-3-Hydroxydodecanoyl-[acyl-carrier-protein]:NADP+ oxidoreductase, EC 2.3.1.86
   NADP + D-3-Hydroxydodecanoyl-[acp] <=> H+ + NADPH + 3-oxododecanoyl-acp  (cytosol)
   Genes: NC_011144_1_1326487_1327887 or NC_011144_1_1526138_1527742 or NC_011144_1_1759508_1760245 or NC_011144_1_2136896_2138434 or NC_011144_1_2306868_2308439 or NC_011144_1_2389174_2390700 or NC_011144_1_2878991_2877495 or NC_011144_1_2881995_2880433 or NC_011144_1_3138353_3136779 or NC_011144_1_3489479_3490900 or NC_011144_1_3738703_3737072 or NC_011144_1_726438_727973
   KEGG R04964; MetaNetX MNXR94942

35. fatty-acyl-ACP hydrolase, EC 3.1.2.14
   H2O + Decanoyl-ACP => H+ + ACP + Decanoate  (cytosol)
   KEGG R08158; MetaNetX MNXR111735

36. Decanoyl-[acyl-carrier protein]:malonyl-CoA C-acyltransferase(decarboxylating, oxoacyl- and enoyl-reducing and thioester-hydrolysing), EC 2.3.1.86, 2.3.1.85
   H+ + NADPH + (2E)-Decenoyl-[acp] => NADP + Decanoyl-ACP  (cytosol)
   Genes: NC_011144_1_1326487_1327887 or NC_011144_1_1526138_1527742 or NC_011144_1_2136896_2138434 or NC_011144_1_2306868_2308439 or NC_011144_1_2389174_2390700 or NC_011144_1_2878991_2877495 or NC_011144_1_2881995_2880433 or NC_011144_1_3138353_3136779 or NC_011144_1_3489479_3490900 or NC_011144_1_3738703_3737072 or NC_011144_1_726438_727973
   KEGG R04962; MetaNetX MNXR109253

37. fatty-acyl-ACP hydrolase, EC 3.1.2.14
   H2O + Octanoyl-ACP => H+ + ACP + octanoate  (cytosol)
   KEGG R08157; MetaNetX MNXR111734

38. Octanoyl-[acyl-carrier protein]:malonyl-CoA C-acyltransferase(decarboxylating, oxoacyl- and enoyl-reducing and thioester-hydrolysing), EC 2.3.1.86, 2.3.1.85
   H+ + NADPH + (2E)-Octenoyl-[acp] => NADP + Octanoyl-ACP  (cytosol)
   Genes: NC_011144_1_1326487_1327887 or NC_011144_1_1526138_1527742 or NC_011144_1_2136896_2138434 or NC_011144_1_2306868_2308439 or NC_011144_1_2389174_2390700 or NC_011144_1_2878991_2877495 or NC_011144_1_2881995_2880433 or NC_011144_1_3138353_3136779 or NC_011144_1_3489479_3490900 or NC_011144_1_3738703_3737072 or NC_011144_1_726438_727973
   KEGG R04959; MetaNetX MNXR109250

39. (3R)-3-Hydroxypalmitoyl-[acyl-carrier-protein] hydro-lyase, EC 2.3.1.86
   HMA <=> H2O + (2E)-Tetradecenoyl-[acp]  (cytosol)
   Genes: NC_011144_1_1326487_1327887 or NC_011144_1_1526138_1527742 or NC_011144_1_2136896_2138434 or NC_011144_1_2306868_2308439 or NC_011144_1_2389174_2390700 or NC_011144_1_25713_25213 or NC_011144_1_2878991_2877495 or NC_011144_1_2881995_2880433 or NC_011144_1_3138353_3136779 or NC_011144_1_3489479_3490900 or NC_011144_1_3738703_3737072 or NC_011144_1_726438_727973
   KEGG R04568; MetaNetX MNXR94879

40. Tetradecanoyl-[acyl-carrier protein]:malonyl-CoA C-acyltransferase(decarboxylating, oxoacyl- and enoyl-reducing), EC 2.3.1.86
   H+ + NADH + (2E)-Tetradecenoyl-[acp] => NAD + Myristoyl-ACP  (cytosol)
   Genes: NC_011144_1_1326487_1327887 or NC_011144_1_1526138_1527742 or NC_011144_1_2136896_2138434 or NC_011144_1_2306868_2308439 or NC_011144_1_23624_22857 or NC_011144_1_2389174_2390700 or NC_011144_1_2878991_2877495 or NC_011144_1_2881995_2880433 or NC_011144_1_3138353_3136779 or NC_011144_1_3489479_3490900 or NC_011144_1_3738703_3737072 or NC_011144_1_726438_727973
   KEGG R04966; MetaNetX MNXR109255

41. Tetradecanoyl-[acyl-carrier protein]:malonyl-[acyl-carrier-protein] C-acyltransferase (decarboxylating), EC 2.3.1.179, 2.3.1.41
   H+ + Myristoyl-ACP + Malonyl-acyl-carrierprotein- => CO2 + 3-oxohexadecanoyl-acp + ACP  (cytosol)
   Genes: NC_011144_1_1326487_1327887 or NC_011144_1_1526138_1527742 or NC_011144_1_1760695_1761966 or NC_011144_1_1866326_1865367 or NC_011144_1_2136896_2138434 or NC_011144_1_2306868_2308439 or NC_011144_1_2389174_2390700 or NC_011144_1_25168_23960 or NC_011144_1_2878991_2877495 or NC_011144_1_2881995_2880433 or NC_011144_1_3138353_3136779 or NC_011144_1_3489479_3490900 or NC_011144_1_3738703_3737072 or NC_011144_1_726438_727973
   KEGG R04968; MetaNetX MNXR109257

42. (3R)-3-Hydroxypalmitoyl-[acyl-carrier-protein]:NADP+ oxidoreductase, EC 2.3.1.86
   NADP + R-3-hydroxypalmitoyl-acyl-carrierprotein- <=> H+ + NADPH + 3-oxohexadecanoyl-acp  (cytosol)
   Genes: NC_011144_1_1326487_1327887 or NC_011144_1_1526138_1527742 or NC_011144_1_1759508_1760245 or NC_011144_1_2136896_2138434 or NC_011144_1_2306868_2308439 or NC_011144_1_2389174_2390700 or NC_011144_1_2878991_2877495 or NC_011144_1_2881995_2880433 or NC_011144_1_3138353_3136779 or NC_011144_1_3489479_3490900 or NC_011144_1_3738703_3737072 or NC_011144_1_726438_727973
   KEGG R04543; MetaNetX MNXR94946

43. fatty-acyl-ACP hydrolase, EC 3.1.2.14
   H2O + Myristoyl-ACP => H+ + ACP + Myristic acid  (cytosol)
   KEGG R08159; MetaNetX MNXR111736

44. Tetradecanoyl-[acyl-carrier protein]:malonyl-CoA C-acyltransferase(decarboxylating, oxoacyl- and enoyl-reducing and thioester-hydrolysing), EC 2.3.1.86, 2.3.1.85
   H+ + NADPH + (2E)-Tetradecenoyl-[acp] => NADP + Myristoyl-ACP  (cytosol)
   Genes: NC_011144_1_1326487_1327887 or NC_011144_1_1526138_1527742 or NC_011144_1_2136896_2138434 or NC_011144_1_2306868_2308439 or NC_011144_1_2389174_2390700 or NC_011144_1_2878991_2877495 or NC_011144_1_2881995_2880433 or NC_011144_1_3138353_3136779 or NC_011144_1_3489479_3490900 or NC_011144_1_3738703_3737072 or NC_011144_1_726438_727973
   KEGG R04967; MetaNetX MNXR109256

45. (3R)-3-Hydroxybutanoyl-[acyl-carrier protein]:NADP+ oxidoreductase, EC 2.3.1.86
   NADP + (R)-3-Hydroxybutanoyl-[acyl-carrier protein] <=> H+ + NADPH + Acetoacetyl-ACP  (cytosol)
   Genes: NC_011144_1_1326487_1327887 or NC_011144_1_1526138_1527742 or NC_011144_1_1759508_1760245 or NC_011144_1_2136896_2138434 or NC_011144_1_2306868_2308439 or NC_011144_1_2389174_2390700 or NC_011144_1_2878991_2877495 or NC_011144_1_2881995_2880433 or NC_011144_1_3138353_3136779 or NC_011144_1_3489479_3490900 or NC_011144_1_3738703_3737072 or NC_011144_1_726438_727973
   KEGG R04533; MetaNetX MNXR94951

46. Acyl-[acyl-carrier-protein]:malonyl-[acyl-carrier-protein] C-acyltransferase (decarboxylating), EC 2.3.1.179, 2.3.1.41
   H+ + Malonyl-acyl-carrierprotein- + Acetyl-ACP => CO2 + Acetoacetyl-ACP + ACP  (cytosol)
   Genes: NC_011144_1_1326487_1327887 or NC_011144_1_1526138_1527742 or NC_011144_1_1760695_1761966 or NC_011144_1_1866326_1865367 or NC_011144_1_2136896_2138434 or NC_011144_1_2306868_2308439 or NC_011144_1_2389174_2390700 or NC_011144_1_25168_23960 or NC_011144_1_2878991_2877495 or NC_011144_1_2881995_2880433 or NC_011144_1_3138353_3136779 or NC_011144_1_3489479_3490900 or NC_011144_1_3738703_3737072 or NC_011144_1_726438_727973
   KEGG R04355; MetaNetX MNXR100912

47. Dodecanoyl-[acyl-carrier protein]: malonyl-CoA C-acyltransferase(decarboxylating, oxoacyl- and enoyl-reducing and thioester-hydrolysing), EC 2.3.1.86, 2.3.1.85
   H+ + NADPH + (2E)-Dodecenoyl-[acp] => NADP + Dodecanoyl-ACP  (cytosol)
   Genes: NC_011144_1_1326487_1327887 or NC_011144_1_1526138_1527742 or NC_011144_1_2136896_2138434 or NC_011144_1_2306868_2308439 or NC_011144_1_2389174_2390700 or NC_011144_1_2878991_2877495 or NC_011144_1_2881995_2880433 or NC_011144_1_3138353_3136779 or NC_011144_1_3489479_3490900 or NC_011144_1_3738703_3737072 or NC_011144_1_726438_727973
   KEGG R04725; MetaNetX MNXR109081

48. acyl-[acyl-carrier-protein]:NAD+ oxidoreductase, EC 1.3.1.9
   H+ + NADH + trans-2,3-Dehydroacyl-[acyl-carrier protein] => NAD + Acyl-[acyl-carrier protein]  (cytosol)
   Genes: NC_011144_1_23624_22857
   KEGG R01403; MetaNetX MNXR106970

49. Acyl-[acyl-carrier protein]:NADP+ oxidoreductase (A-specific), EC 1.3.1.39, 1.3.1.10
   H+ + NADPH + trans-2,3-Dehydroacyl-[acyl-carrier protein] => NADP + Acyl-[acyl-carrier protein]  (cytosol)
   KEGG R01404; MetaNetX MNXR106971

50. (3R)-3-Hydroxypalmitoyl-[acyl-carrier protein] hydro-lyase, EC 4.2.1.59, 4.2.1.58, 4.2.1.60, 4.2.1.61
   R-3-hydroxypalmitoyl-acyl-carrierprotein- <=> H2O + 2-Hexadecenoyl-[acyl-carrier protein]  (cytosol)
   Genes: NC_011144_1_25713_25213

51. rxn07579, EC 1.3.1.9
   H+ + NADH + (2E)-Octadecenoyl-[acp] => NAD + Stearoyl-[acyl-carrier protein]  (cytosol)
   Genes: NC_011144_1_23624_22857
   KEGG R07765; MetaNetX MNXR111353

52. RXN-9548, EC 3.1.2.14
   H2O + Stearoyl-[acyl-carrier protein] => H+ + ACP + ocdca  (cytosol)

53. 3-oxoacyl-[acyl-carrier-protein] reductase (n-C12:1), EC 1.1.1.100
   H+ + NADPH + 3-oxo-cis-dodec-5-enoyl-[acyl-carrier protein] <=> NADP + (R)-3-hydroxy-cis-dodec-5-enoyl-[acyl-carrier protein]  (cytosol)
   Genes: NC_011144_1_1759508_1760245

54. 3-hydroxyacyl-[acyl-carrier-protein] dehydratase (n-C12:1), EC 4.2.1.59, 4.2.1.58, 4.2.1.60, 4.2.1.61
   (R)-3-hydroxy-cis-dodec-5-enoyl-[acyl-carrier protein] => H2O + trans-3-cis-5-dodecenoyl-[acyl-carrier protein]  (cytosol)
   Genes: NC_011144_1_25713_25213

55. enoyl-[acyl-carrier-protein] reductase (NADH) (n-C12:1), EC 1.3.1.9
   H+ + NADH + trans-3-cis-5-dodecenoyl-[acyl-carrier protein] <=> NAD + cis-dodec-5-enoyl-[acyl-carrier protein]  (cytosol)
   Genes: NC_011144_1_23624_22857

56. enoyl-[acyl-carrier-protein] reductase (NADPH) (n-C12:1), EC 1.3.1.39, 1.3.1.10
   H+ + NADPH + trans-3-cis-5-dodecenoyl-[acyl-carrier protein] <=> NADP + cis-dodec-5-enoyl-[acyl-carrier protein]  (cytosol)

57. 3-oxoacyl-[acyl-carrier-protein] reductase (n-C14:1), EC 1.1.1.100
   H+ + NADPH + 3-oxo-cis-myristol-7-eoyl-[acyl-carrier protein] <=> NADP + (R)-3-hydroxy-cis-myristol-7-eoyl-[acyl-carrier protein]  (cytosol)
   Genes: NC_011144_1_1759508_1760245

58. 3-hydroxyacyl-[acyl-carrier-protein] dehydratase (n-C14:1), EC 4.2.1.59, 4.2.1.58, 4.2.1.60, 4.2.1.61
   (R)-3-hydroxy-cis-myristol-7-eoyl-[acyl-carrier protein] => H2O + trans-3-cis-7-myristoleoyl-[acyl-carrier protein]  (cytosol)
   Genes: NC_011144_1_25713_25213

59. enoyl-[acyl-carrier-protein] reductase (NADH) (n-C14:1), EC 1.3.1.9
   H+ + NADH + trans-3-cis-7-myristoleoyl-[acyl-carrier protein] <=> NAD + Tetradecenoyl-ACP  (cytosol)
   Genes: NC_011144_1_23624_22857

60. enoyl-[acyl-carrier-protein] reductase (NADPH) (n-C14:1), EC 1.3.1.39, 1.3.1.10
   H+ + NADPH + trans-3-cis-7-myristoleoyl-[acyl-carrier protein] <=> NADP + Tetradecenoyl-ACP  (cytosol)

61. 3-oxoacyl-[acyl-carrier-protein] reductase (n-C16:1), EC 1.1.1.100
   H+ + NADPH + 3-oxo-cis-palm-9-eoyl-[acyl-carrier protein] <=> NADP + (R)-3-hydroxy-cis-palm-9-eoyl-[acyl-carrier protein]  (cytosol)
   Genes: NC_011144_1_1759508_1760245

62. 3-hydroxyacyl-[acyl-carrier-protein] dehydratase (n-C16:1), EC 4.2.1.59, 4.2.1.58, 4.2.1.60, 4.2.1.61
   (R)-3-hydroxy-cis-palm-9-eoyl-[acyl-carrier protein] => H2O + trans-3-cis-9-palmitoleoyl-[acyl-carrier protein]  (cytosol)
   Genes: NC_011144_1_25713_25213

63. enoyl-[acyl-carrier-protein] reductase (NADH) (n-C16:1), EC 1.3.1.9
   H+ + NADH + trans-3-cis-9-palmitoleoyl-[acyl-carrier protein] <=> NAD + Hexadecenoyl-ACP  (cytosol)
   Genes: NC_011144_1_23624_22857

64. enoyl-[acyl-carrier-protein] reductase (NADPH) (n-C16:1), EC 1.3.1.39, 1.3.1.10
   H+ + NADPH + trans-3-cis-9-palmitoleoyl-[acyl-carrier protein] <=> NADP + Hexadecenoyl-ACP  (cytosol)

65. 3-oxoacyl-[acyl-carrier-protein] reductase (n-C18:0), EC 1.1.1.100
   H+ + NADPH + 3-Oxooctadecanoyl-[acyl-carrier protein] <=> NADP + R-3-Hydroxyoctadecanoyl-acyl-carrierprotein-  (cytosol)
   Genes: NC_011144_1_1759508_1760245

66. 3-hydroxyacyl-[acyl-carrier-protein] dehydratase (n-C18:0), EC 4.2.1.59, 4.2.1.58, 4.2.1.60, 4.2.1.61
   R-3-Hydroxyoctadecanoyl-acyl-carrierprotein- => H2O + trans-octadec-2-enoyl-[acyl-carrier protein]  (cytosol)
   Genes: NC_011144_1_25713_25213
   KEGG R07764; MetaNetX MNXR94883

67. 3-oxoacyl-[acyl-carrier-protein] reductase (n-C18:1), EC 1.1.1.100
   H+ + NADPH + 3-oxo-cis-vacc-11-enoyl-[acyl-carrier protein] <=> NADP + (R)-3-hydroxy-cis-vacc-11-enoyl-[acyl-carrier protein]  (cytosol)
   Genes: NC_011144_1_1759508_1760245

68. 3-hydroxyacyl-[acyl-carrier-protein] dehydratase (n-C18:1), EC 4.2.1.59, 4.2.1.58, 4.2.1.60, 4.2.1.61
   (R)-3-hydroxy-cis-vacc-11-enoyl-[acyl-carrier protein] => H2O + trans-3-cis-11-vacceoyl-[acyl-carrier protein]  (cytosol)
   Genes: NC_011144_1_25713_25213

69. enoyl-[acyl-carrier-protein] reductase (NADH) (n-C18:1), EC 1.3.1.9
   H+ + NADH + trans-3-cis-11-vacceoyl-[acyl-carrier protein] <=> NAD + Octadecenoyl-ACP  (cytosol)
   Genes: NC_011144_1_23624_22857

70. enoyl-[acyl-carrier-protein] reductase (NADPH) (n-C18:1), EC 1.3.1.39, 1.3.1.10
   H+ + NADPH + trans-3-cis-11-vacceoyl-[acyl-carrier protein] <=> NADP + Octadecenoyl-ACP  (cytosol)

71. fatty-acyl-ACP hydrolase, EC 3.1.2.14
   H2O + Octadecanoyl-ACP => H+ + ACP + ocdca  (cytosol)